A KEGG organism pathway
Organism: Stenotrophomonas sp. MYb57 (Prokaryotes > Bacteria > other Gammaproteobacteria > Stenotrophomonas)
The steps and any description are KEGG's general ones. This genome's genes are matched to them by orthology.

## Reaction sequence 1
1. 5-Phospho-alpha-D-ribose 1-diphosphate + L-Glutamine => 5-Phosphoribosylamine. 5-Phosphoribosylamine + Diphosphate + L-Glutamate <=> L-Glutamine + 5-Phospho-alpha-D-ribose 1-diphosphate + H2O (R01072, EC 2.4.2.14). Catalysed by amidophosphoribosyltransferase: CLM74_04345.
2. 5-Phosphoribosylamine => 5'-Phosphoribosylglycinamide. ATP + 5-Phosphoribosylamine + Glycine <=> ADP + Orthophosphate + 5'-Phosphoribosylglycinamide (R04144, EC 6.3.4.13). Catalysed by phosphoribosylamine---glycine ligase: CLM74_19210.
3. 5'-Phosphoribosylglycinamide => 5'-Phosphoribosyl-N-formylglycinamide. 10-Formyltetrahydrofolate + 5'-Phosphoribosylglycinamide <=> Tetrahydrofolate + 5'-Phosphoribosyl-N-formylglycinamide (R04325, EC 2.1.2.2). Catalysed by phosphoribosylglycinamide formyltransferase 1: CLM74_05180. Alternatively: Formate + ATP + 5'-Phosphoribosylglycinamide <=> ADP + Orthophosphate + 5'-Phosphoribosyl-N-formylglycinamide (R06974, EC 6.3.1.21). Catalysed by phosphoribosylglycinamide formyltransferase 2: CLM74_05910.
4. 5'-Phosphoribosyl-N-formylglycinamide => 2-(Formamido)-N1-(5'-phosphoribosyl)acetamidine. ATP + 5'-Phosphoribosyl-N-formylglycinamide + L-Glutamine + H2O <=> ADP + Orthophosphate + 2-(Formamido)-N1-(5'-phosphoribosyl)acetamidine + L-Glutamate (R04463, EC 6.3.5.3). Catalysed by phosphoribosylformylglycinamidine synthase: CLM74_02965.
5. 2-(Formamido)-N1-(5'-phosphoribosyl)acetamidine => Aminoimidazole ribotide. ATP + 2-(Formamido)-N1-(5'-phosphoribosyl)acetamidine <=> ADP + Orthophosphate + Aminoimidazole ribotide (R04208, EC 6.3.3.1). Catalysed by phosphoribosylformylglycinamidine cyclo-ligase: CLM74_05200.
6. Aminoimidazole ribotide => 5-Carboxyamino-1-(5-phospho-D-ribosyl)imidazole. ATP + Aminoimidazole ribotide + HCO3- <=> ADP + Orthophosphate + 5-Carboxyamino-1-(5-phospho-D-ribosyl)imidazole (R07404, EC 6.3.4.18). Catalysed by 5-(carboxyamino)imidazole ribonucleotide synthase: CLM74_07780.
7. 5-Carboxyamino-1-(5-phospho-D-ribosyl)imidazole <=> 1-(5-Phospho-D-ribosyl)-5-amino-4-imidazolecarboxylate (R07405, EC 5.4.99.18). Catalysed by 5-(carboxyamino)imidazole ribonucleotide mutase: purE (CLM74_07775).
8. 1-(5-Phospho-D-ribosyl)-5-amino-4-imidazolecarboxylate <=> 1-(5'-Phosphoribosyl)-5-amino-4-(N-succinocarboxamide)-imidazole. ATP + 1-(5-Phospho-D-ribosyl)-5-amino-4-imidazolecarboxylate + L-Aspartate <=> ADP + Orthophosphate + 1-(5'-Phosphoribosyl)-5-amino-4-(N-succinocarboxamide)-imidazole (R04591, EC 6.3.2.6). Catalysed by phosphoribosylaminoimidazole-succinocarboxamide synthase: CLM74_19555.
9. 1-(5'-Phosphoribosyl)-5-amino-4-(N-succinocarboxamide)-imidazole <=> 1-(5'-Phosphoribosyl)-5-amino-4-imidazolecarboxamide. 1-(5'-Phosphoribosyl)-5-amino-4-(N-succinocarboxamide)-imidazole <=> Fumarate + 1-(5'-Phosphoribosyl)-5-amino-4-imidazolecarboxamide (R04559, EC 4.3.2.2). Catalysed by adenylosuccinate lyase: CLM74_13955.
10. 1-(5'-Phosphoribosyl)-5-amino-4-imidazolecarboxamide => 1-(5'-Phosphoribosyl)-5-formamido-4-imidazolecarboxamide. 10-Formyltetrahydrofolate + 1-(5'-Phosphoribosyl)-5-amino-4-imidazolecarboxamide <=> Tetrahydrofolate + 1-(5'-Phosphoribosyl)-5-formamido-4-imidazolecarboxamide (R04560, EC 2.1.2.3). Catalysed by phosphoribosylaminoimidazolecarboxamide formyltransferase / IMP cyclohydrolase: purH (CLM74_19200).
11. 1-(5'-Phosphoribosyl)-5-formamido-4-imidazolecarboxamide <=> IMP. IMP + H2O <=> 1-(5'-Phosphoribosyl)-5-formamido-4-imidazolecarboxamide (R01127, EC 3.5.4.10). Catalysed by phosphoribosylaminoimidazolecarboxamide formyltransferase / IMP cyclohydrolase: purH.

## Reaction sequence 2 (genes listed for only part of it)
1. AMP => IMP. Reaction R00181. No gene is listed for this step.
2. IMP => Inosine. IMP + H2O <=> Inosine + Orthophosphate (R01126, EC 3.1.3.5). Catalysed by 5'-nucleotidase: CLM74_13835; 5'/3'-nucleotidase: CLM74_08295.
3. From the substrate of step 1: AMP => Adenosine. AMP + H2O <=> Adenosine + Orthophosphate (R00183, EC 3.1.3.5). Catalysed by 5'-nucleotidase: CLM74_13835; 5'/3'-nucleotidase: CLM74_08295.
4. Adenosine => Inosine. Adenosine + H2O <=> Inosine + Ammonia (R01560, EC 3.5.4.4). Catalysed by purine-nucleoside/S-methyl-5'-thioadenosine phosphorylase / adenosine deaminase: CLM74_16765.
5. Inosine <=> Hypoxanthine. Inosine + Orthophosphate <=> Hypoxanthine + alpha-D-Ribose 1-phosphate (R01863, EC 2.4.2.1). Catalysed by purine-nucleoside/S-methyl-5'-thioadenosine phosphorylase / adenosine deaminase: CLM74_16765.
6. Hypoxanthine => Xanthine. Hypoxanthine + NAD+ + H2O <=> Xanthine + NADH + H+ (R01768, EC 1.17.1.4). Catalysed by xanthine dehydrogenase YagR molybdenum-binding subunit: CLM74_11645; xanthine dehydrogenase YagS FAD-binding subunit: CLM74_11640; xanthine dehydrogenase YagT iron-sulfur-binding subunit: CLM74_11635.
7. Xanthine => Urate. Xanthine + NAD+ + H2O <=> Urate + NADH + H+ (R02103, EC 1.17.1.4). Catalysed by xanthine dehydrogenase YagR molybdenum-binding subunit: CLM74_11645; xanthine dehydrogenase YagS FAD-binding subunit: CLM74_11640; xanthine dehydrogenase YagT iron-sulfur-binding subunit: CLM74_11635.

## Reaction sequence 3
1. IMP => Xanthosine 5'-phosphate. IMP + NAD+ + H2O <=> Xanthosine 5'-phosphate + NADH + H+ (R01130, EC 1.1.1.205). Catalysed by IMP dehydrogenase: CLM74_09385.
2. Xanthosine 5'-phosphate => GMP. ATP + Xanthosine 5'-phosphate + Ammonia <=> AMP + Diphosphate + GMP (R01230, EC 6.3.5.2). Catalysed by GMP synthase (glutamine-hydrolysing): CLM74_09390, CLM74_12960, CLM74_20945. Alternatively: ATP + Xanthosine 5'-phosphate + L-Glutamine + H2O <=> AMP + Diphosphate + GMP + L-Glutamate (R01231, EC 6.3.5.2). Catalysed by GMP synthase (glutamine-hydrolysing): CLM74_09390, CLM74_12960, CLM74_20945.
3. GMP <=> GDP. ATP + GMP <=> ADP + GDP (R00332, EC 2.7.4.8). Catalysed by guanylate kinase: CLM74_17230.
4. GDP <=> GTP. ATP + GDP <=> ADP + GTP (R00330, EC 2.7.4.6). Catalysed by nucleoside-diphosphate kinase: CLM74_09330.

## Reaction sequence 4
1. IMP => N6-(1,2-Dicarboxyethyl)-AMP. GTP + IMP + L-Aspartate <=> GDP + Orthophosphate + N6-(1,2-Dicarboxyethyl)-AMP (R01135, EC 6.3.4.4). Catalysed by adenylosuccinate synthase: CLM74_15995.
2. N6-(1,2-Dicarboxyethyl)-AMP => AMP. N6-(1,2-Dicarboxyethyl)-AMP <=> Fumarate + AMP (R01083, EC 4.3.2.2). Catalysed by adenylosuccinate lyase: CLM74_13955.
3. AMP <=> ADP. ATP + AMP <=> 2 ADP (R00127, EC 2.7.4.3). Catalysed by adenylate kinase: CLM74_17395.
4. ADP <=> ATP. ATP + NDP <=> ADP + Nucleoside triphosphate (R00331, EC 2.7.4.6). Catalysed by nucleoside-diphosphate kinase: CLM74_09330.

## Reaction sequence 5
1. ADP => dADP. dADP + Thioredoxin disulfide + H2O <=> Thioredoxin + ADP (R02017, EC 1.17.4.1). Catalysed by ribonucleoside-diphosphate reductase alpha chain: CLM74_01095, CLM74_12540; ribonucleoside-diphosphate reductase beta chain: CLM74_01100, CLM74_12535.
2. dADP <=> dATP. ATP + dADP <=> ADP + dATP (R01137, EC 2.7.4.6). Catalysed by nucleoside-diphosphate kinase: CLM74_09330.
3. New starting compound: GDP => dGDP. dGDP + Thioredoxin disulfide + H2O <=> GDP + Thioredoxin (R02019, EC 1.17.4.1). Catalysed by ribonucleoside-diphosphate reductase alpha chain: CLM74_01095, CLM74_12540; ribonucleoside-diphosphate reductase beta chain: CLM74_01100, CLM74_12535.
4. dGDP <=> dGTP. ATP + dGDP <=> ADP + dGTP (R01857, EC 2.7.4.6). Catalysed by nucleoside-diphosphate kinase: CLM74_09330.
5. New starting compound: CDP => dCDP. dCDP + Thioredoxin disulfide + H2O <=> Thioredoxin + CDP (R02024, EC 1.17.4.1). Catalysed by ribonucleoside-diphosphate reductase alpha chain: CLM74_01095, CLM74_12540; ribonucleoside-diphosphate reductase beta chain: CLM74_01100, CLM74_12535.
6. dCDP => dCTP. ATP + dCDP <=> ADP + dCTP (R02326, EC 2.7.4.6). Catalysed by nucleoside-diphosphate kinase: CLM74_09330.
7. New starting compound: UDP => dUDP. dUDP + Thioredoxin disulfide + H2O <=> Thioredoxin + UDP (R02018, EC 1.17.4.1). Catalysed by ribonucleoside-diphosphate reductase alpha chain: CLM74_01095, CLM74_12540; ribonucleoside-diphosphate reductase beta chain: CLM74_01100, CLM74_12535.
8. dUDP => dUTP. ATP + dUDP <=> ADP + dUTP (R02331, EC 2.7.4.6). Catalysed by nucleoside-diphosphate kinase: CLM74_09330.

## Reaction sequence 6 (genes listed for only part of it)
1. GMP => Guanosine. GMP + H2O <=> Guanosine + Orthophosphate (R01227, EC 3.1.3.5). Catalysed by 5'-nucleotidase: CLM74_13835; 5'/3'-nucleotidase: CLM74_08295.
2. Guanosine <=> Guanine. Guanosine + Orthophosphate <=> Guanine + alpha-D-Ribose 1-phosphate (R02147, EC 2.4.2.1). Catalysed by purine-nucleoside/S-methyl-5'-thioadenosine phosphorylase / adenosine deaminase: CLM74_16765.
3. Guanine => Xanthine. Reaction R01676. No gene is listed for this step.
4. Xanthine => Urate. Reaction R02103 (CLM74_11645, CLM74_11640, CLM74_11635), as in step 7 of reaction sequence 2.

## Further reactions
D-Ribose 5-phosphate => 5-Phospho-alpha-D-ribose 1-diphosphate. ATP + D-Ribose 5-phosphate <=> AMP + 5-Phospho-alpha-D-ribose 1-diphosphate (R01049, EC 2.7.6.1). Catalysed by ribose-phosphate pyrophosphokinase: CLM74_03910.
1-(5'-Phosphoribosyl)-5-amino-4-imidazolecarboxamide <=> 5-Amino-4-imidazolecarboxyamide. 1-(5'-Phosphoribosyl)-5-amino-4-imidazolecarboxamide + Diphosphate <=> 5-Amino-4-imidazolecarboxyamide + 5-Phospho-alpha-D-ribose 1-diphosphate (R04378, EC 2.4.2.7). Catalysed by adenine phosphoribosyltransferase: CLM74_09190.
AMP => Adenine. AMP + H2O <=> Adenine + D-Ribose 5-phosphate (R00182, EC 3.2.2.4). Catalysed by AMP nucleosidase: CLM74_17755; pyrimidine/purine-5'-nucleotide nucleosidase: CLM74_07805.
Hypoxanthine => IMP. IMP + Diphosphate <=> Hypoxanthine + 5-Phospho-alpha-D-ribose 1-diphosphate (R01132, EC 2.4.2.8). Catalysed by hypoxanthine phosphoribosyltransferase: CLM74_15745.
dAMP <=> dADP. ATP + dAMP <=> ADP + dADP (R01547, EC 2.7.4.3). Catalysed by adenylate kinase: CLM74_17395.
dAMP <=> Deoxyadenosine. dAMP + H2O <=> Deoxyadenosine + Orthophosphate (R02088, EC 3.1.3.5). Catalysed by 5'-nucleotidase: CLM74_13835; 5'/3'-nucleotidase: CLM74_08295.
AMP <=> Adenine. AMP + Diphosphate <=> Adenine + 5-Phospho-alpha-D-ribose 1-diphosphate (R00190, EC 2.4.2.7). Catalysed by adenine phosphoribosyltransferase: CLM74_09190.
Adenosine <=> AMP. ATP + Adenosine <=> ADP + AMP (R00185, EC 2.7.1.20). Catalysed by adenosine kinase: CLM74_18170.
Adenosine <=> Adenine. Adenosine + Orthophosphate <=> Adenine + alpha-D-Ribose 1-phosphate (R01561, EC 2.4.2.1). Catalysed by purine-nucleoside/S-methyl-5'-thioadenosine phosphorylase / adenosine deaminase: CLM74_16765.
Xanthine => Xanthosine 5'-phosphate. Xanthosine 5'-phosphate + Diphosphate <=> Xanthine + 5-Phospho-alpha-D-ribose 1-diphosphate (R02142, EC 2.4.2.8). Catalysed by hypoxanthine phosphoribosyltransferase: CLM74_15745.
Xanthosine 5'-phosphate => Xanthosine. Xanthosine 5'-phosphate + H2O <=> Xanthosine + Orthophosphate (R02719, EC 3.1.3.5). Catalysed by 5'-nucleotidase: CLM74_13835; 5'/3'-nucleotidase: CLM74_08295.
P1,P4-Bis(5'-adenosyl)tetraphosphate => ADP. P1,P4-Bis(5'-adenosyl)tetraphosphate + H2O <=> 2 ADP (R00125, EC 3.6.1.41). Catalysed by bis(5'-nucleosyl)-tetraphosphatase (symmetrical): CLM74_03630.
ATP => AMP. ATP + H2O <=> AMP + Diphosphate (R00087, EC 3.6.1.9). Catalysed by nucleoside triphosphate diphosphatase: CLM74_16355.
Guanine => GMP. GMP + Diphosphate <=> Guanine + 5-Phospho-alpha-D-ribose 1-diphosphate (R01229, EC 2.4.2.8). Catalysed by hypoxanthine phosphoribosyltransferase: CLM74_15745.
dGTP => dGMP. dGTP + H2O <=> dGMP + Diphosphate (R01855, EC 3.6.1.-). Catalysed by XTP/dITP diphosphohydrolase: rdgB (CLM74_17250).
dGMP <=> Deoxyguanosine. dGMP + H2O <=> Deoxyguanosine + Orthophosphate (R01968, EC 3.1.3.5). Catalysed by 5'-nucleotidase: CLM74_13835; 5'/3'-nucleotidase: CLM74_08295.
dGMP <=> dGDP. ATP + dGMP <=> ADP + dGDP (R02090, EC 2.7.4.8). Catalysed by guanylate kinase: CLM74_17230.
N6-Succino-2-amino-2'-deoxyadenylate => dZMP. N6-Succino-2-amino-2'-deoxyadenylate <=> dZMP + Fumarate (R12851, EC 4.3.2.2). Catalysed by adenylosuccinate lyase: CLM74_13955.
dZMP => dZDP. dZMP + ATP <=> dZDP + ADP (R12852, EC 2.7.4.8). Catalysed by guanylate kinase: CLM74_17230.
dZDP => dZTP. dZDP + ATP <=> dZTP + ADP (R12853, EC 2.7.4.6). Catalysed by nucleoside-diphosphate kinase: CLM74_09330.
GTP => GMP. GTP + H2O <=> GMP + Diphosphate (R00426, EC 3.6.1.9). Catalysed by nucleoside triphosphate diphosphatase: CLM74_16355.
GTP => Guanosine 3'-diphosphate 5'-triphosphate. ATP + GTP <=> AMP + Guanosine 3'-diphosphate 5'-triphosphate (R00429, EC 2.7.6.5). Catalysed by GTP pyrophosphokinase: relA (CLM74_16460); GTP diphosphokinase / guanosine-3',5'-bis(diphosphate) 3'-diphosphatase: CLM74_17220.
Guanosine 3'-diphosphate 5'-triphosphate <=> Guanosine 3',5'-bis(diphosphate). Guanosine 3'-diphosphate 5'-triphosphate + H2O <=> Guanosine 3',5'-bis(diphosphate) + Orthophosphate (R03409, EC 3.6.1.11, 3.6.1.40). Catalysed by exopolyphosphatase / guanosine-5'-triphosphate,3'-diphosphate pyrophosphatase: ppx (CLM74_04385).
Guanosine 3',5'-bis(diphosphate) <=> GDP. Guanosine 3',5'-bis(diphosphate) + H2O <=> GDP + Diphosphate (R00336, EC 3.1.7.2). Catalysed by GTP diphosphokinase / guanosine-3',5'-bis(diphosphate) 3'-diphosphatase: CLM74_17220.
IDP <=> ITP. ATP + IDP <=> ADP + ITP (R00722, EC 2.7.4.6). Catalysed by nucleoside-diphosphate kinase: CLM74_09330.
ITP => IMP. ITP + H2O <=> IMP + Diphosphate (R00720, EC 3.6.1.66). Catalysed by XTP/dITP diphosphohydrolase: rdgB; nucleoside triphosphate diphosphatase: CLM74_16355.
ADP-ribose => D-Ribose 5-phosphate. ADP-ribose + H2O <=> AMP + D-Ribose 5-phosphate (R01054, EC 3.6.1.13, 3.6.1.-). Catalysed by ADP-ribose diphosphatase: CLM74_03775; ADP compounds hydrolase: CLM74_16365.
alpha-D-Ribose 1-phosphate <=> D-Ribose 5-phosphate (R01057, EC 5.4.2.2). Catalysed by phosphomannomutase / phosphoglucomutase: CLM74_01555, CLM74_02820.
XTP => Xanthosine 5'-phosphate. XTP + H2O <=> Xanthosine 5'-phosphate + Diphosphate (R02720, EC 3.6.1.66). Catalysed by XTP/dITP diphosphohydrolase: rdgB.
dIDP <=> dITP. ATP + dIDP <=> ADP + dITP (R03530, EC 2.7.4.6). Catalysed by nucleoside-diphosphate kinase: CLM74_09330.
dITP => 2'-Deoxyinosine 5'-phosphate. dITP + H2O <=> 2'-Deoxyinosine 5'-phosphate + Diphosphate (R03531, EC 3.6.1.66). Catalysed by XTP/dITP diphosphohydrolase: rdgB.
3'-AMP => Adenosine. 3'-AMP + H2O <=> Adenosine + Orthophosphate (R01562, EC 3.1.3.6). Catalysed by 5'/3'-nucleotidase: CLM74_08295.
Guanosine 3'-phosphate => Guanosine. Guanosine 3'-phosphate + H2O <=> Guanosine + Orthophosphate (R02148, EC 3.1.3.6). Catalysed by 5'/3'-nucleotidase: CLM74_08295.

The pathway described above: Purine metabolism - Stenotrophomonas sp. MYb57
KEGG pathway stem00230
Class: Metabolism > Nucleotide metabolism

## Modules complete in this genome
De novo purine biosynthesis, PRPP + glutamine => IMP (M00048)
Adenine ribonucleotide biosynthesis, IMP => ADP,ATP (M00049)
Guanine ribonucleotide biosynthesis, IMP => GDP,GTP (M00050)
Deoxyribonucleotide biosynthesis, ADP/GDP/CDP/UDP => dATP/dGTP/dCTP/dUTP (M00053)
PRPP biosynthesis, ribose-5P => PRPP (M00005)
Adenine ribonucleotide degradation, AMP => Urate (M00958)
